Lactobacillus murinus strain UBA3408 (Tjmoutinho/Lactobacillus): Exchange and demand reactions
Organism: Ligilactobacillus murinus
98 reactions.

Boundary reactions, extracellular, both ways: Urea; H+; L-methionine R-oxide; Pb; Glycine; L-alanylglycine; ala-L-Thr-L; ala-L-glu-L; Salicin; Cd2+; GLUM; D-Fructose; H2O; L-Glutamate; Na+; Cu2+; Glycerol-3-phosphate; L-Arabinose; D-Mannitol; Cys-Gly; NH3; Fe2+; Maltose; Glycerol; Gly-Met; Phosphate; L-Methionine; Zn2+; ala-L-asp-L; Sucrose; Dulcose; Gly-Phe; D-Serine; L-Serine; Xylose; Ferrichrome; D-Methionine; N-Acetyl-D-glucosamine; Butyro-betaine; Gly-Cys; Ursin; XAN; Gly-Gln; Riboflavin; Sorbitol; D-Alanine; Galactose; Mg; D-Mannose; L-Lysine; BET; Gly-Tyr; fe3; ARSENOBETAINE; L-Methionine S-oxide; Hg2+; Ala-Leu; gly-asp-L; D-Glucose; TRHL; D-Ribose; HYXN; crotonobetaine; gly-pro-L; Gly-Leu; O2; gly-glu-L; Ala-Gln; met-L-ala-L; gly-asn-L; K+; Ala-His; CELB; CO2; L-Isoleucine; Thiamin; L-Tryptophan; CoA; Lanosterol; Co2+; L-Valine; Nicotinamide ribonucleotide; Cl-; NADP; Spermidine; Uridine; Thymidine; Heme; L-Arginine; Ca2+; Folate; Menaquinone 7; Sulfate; Dephospho-CoA; ocdca; Mn2+; Adenosine.

Boundary reactions, cytosol, both ways: Biomass.